GFM_MEintmetabat3864_SEED_model (celawson87/reverseEcology), a genome-scale metabolic model of an organism or community that the file does not name: subsystems with one or two reactions
The model file names no subsystems; reactions are grouped by the subsystem or pathway that their identifiers have in BiGG, VMH, KEGG or MetaCyc, so a group may be only a fragment of its pathway.

1. Butanoyl-CoA:(acceptor) 2,3-oxidoreductase, EC 1.3.99.2
   H+ + Crotonyl-CoA + NADH -> NAD + Butyryl-CoA  (cytosol_0)
   Genes: kb|g.236119.CDS.607
2. 6-Amino-2-oxohexanoate cyclation
   2-Oxo-6-aminocaproate -> delta1-Piperideine-2-carboxylate + H+ + H2O  (cytosol_0)
   Genes: unknown gene
Subsystem: Lysine degradation

1. L-Phenylalanine carboxy-lyase, EC 4.1.1.53
   H+ + L-Phenylalanine -> Phenethylamine + CO2  (cytosol_0)
   Genes: kb|g.236119.CDS.774
2. (S)-3-hydroxyacyl-CoA:NAD+ oxidoreductase, EC 1.1.1.35
   NAD + (3S)-3-Hydroxyadipyl-CoA <-> H+ + NADH + 3-Oxoadipyl-CoA  (cytosol_0)
   Genes: unknown gene and kb|g.236119.CDS.211
Subsystem: Phenylalanine metabolism

1. 1D-myo-Inositol 3-phosphate phosphahydrolase, EC 3.1.3.25
   Inositol 3-phosphate + H2O -> L-Inositol + H+ + Phosphate  (cytosol_0)
   Genes: kb|g.236119.CDS.78
2. ATP:D-glucose 6-phosphotransferase, EC 2.7.1.1
   D-Glucose + ATP <-> D-glucose-6-phosphate + ADP  (cytosol_0)
   Genes: kb|g.236119.CDS.234
Subsystem: Streptomycin biosynthesis

1. Imidazole acetaldehyde:NAD+ oxidoreductase, EC 1.2.1.3
   Imidazole acetaldehyde + H2O + NAD -> 2 H+ + NADH + 4-Imidazoleacetate  (cytosol_0)
   Genes: kb|g.236119.CDS.349
2. N-(5'-Phospho-D-ribosylformimino)-5-amino-1-, EC 5.3.1.16
   phosphoribosylformiminoaicar-phosphate <-> phosphoribulosylformimino-AICAR-phosphate  (cytosol_0)
   Genes: kb|g.236119.CDS.572
Subsystem: Histidine metabolism

1. ATP:D-fructose-6-phosphate 1-phosphotransferase, EC 2.7.1.11
   ATP + D-fructose-6-phosphate <-> ADP + D-fructose-1,6-bisphosphate  (cytosol_0)
   Genes: kb|g.236119.CDS.324
Subsystem: Methane metabolism

1. S-(2-Hydroxyacyl)glutathione hydrolase, EC 3.1.2.6
   H2O + (R)-S-Lactoylglutathione -> H+ + GSH + D-Lactate  (cytosol_0)
   Genes: kb|g.236119.CDS.44
2. Orthophosphate:oxaloacetate carboxyl-lyase (phosphorylating), EC 4.1.1.31
   2 H+ + Oxaloacetate + Phosphate <-> H2O + CO2 + Phosphoenolpyruvate  (cytosol_0)
   Genes: kb|g.236119.CDS.437
Subsystem: Pyruvate metabolism

1. L-Alanine racemase, EC 5.1.1.1
   L-Alanine <-> D-Alanine  (cytosol_0)
   Genes: kb|g.236119.CDS.747
2. D-AlanineD-Alanine ligase (ADP-forming), EC 6.3.2.4
   ATP + 2 D-Alanine -> H+ + Phosphate + Ala-Ala + ADP  (cytosol_0)
   Genes: kb|g.236119.CDS.180
Subsystem: D-Alanine metabolism

1. myo-Inositol 4-phosphate phosphahydrolase, EC 3.1.3.25
   H2O + Inositol 4-phosphate -> L-Inositol + H+ + Phosphate  (cytosol_0)
   Genes: kb|g.236119.CDS.78
2. myo-Inositol 1-phosphate phosphahydrolase, EC 3.1.3.25
   Inositol 1-phosphate + H2O -> L-Inositol + H+ + Phosphate  (cytosol_0)
   Genes: kb|g.236119.CDS.78
Subsystem: Inositol phosphate metabolism

1. glutathione hydralase (periplasmic), EC 3.4.11.4
   GSH + H2O <-> L-Glutamate + Cys-Gly  (cytosol_0)
   Genes: kb|g.236119.CDS.579
2. membrane alanyl aminopeptidase, EC 3.4.13.3
   H2O + Cys-Gly <-> L-Cysteine + Glycine  (cytosol_0)
   Genes: kb|g.236119.CDS.284 or kb|g.236119.CDS.548 or (kb|g.236119.CDS.531 or kb|g.236119.CDS.621)
Subsystem: Glutathione metabolism

1. (S)-4-Amino-5-oxopentanoate 4,5-aminomutase, EC 5.4.3.8
   5-Aminolevulinate <-> L-Glutamate1-semialdehyde  (cytosol_0)
   Genes: kb|g.236119.CDS.716
2. Coproporphyrinogen:oxygen oxidoreductase(decarboxylating), EC 1.3.3.3
   2 H+ + CoproporphyrinogenIII + O2 <-> 2 H2O + 2 CO2 + ProtoporphyrinogenIX  (cytosol_0)
   Genes: kb|g.236119.CDS.393 or kb|g.236119.CDS.146
Subsystem: Porphyrin and chlorophyll metabolism

1. D-Fructose 6-phosphate:D-glyceraldehyde-3-phosphate glycolaldehyde, EC 2.2.1.1
   Glyceraldehyde3-phosphate + D-fructose-6-phosphate <-> D-Erythrose4-phosphate + D-Xylulose5-phosphate  (cytosol_0)
   Genes: kb|g.236119.CDS.99
Subsystem: Carbon fixation in photosynthetic organisms

1. L-Tyrosine carboxy-lyase, EC 4.1.1.28
   H+ + L-Tyrosine -> Tyramine + CO2  (cytosol_0)
   Genes: kb|g.236119.CDS.774
Subsystem: Tyrosine metabolism

1. ATP synthase (four protons for one ATP), EC 3.6.3.14
   4 H+ [extracellular_0] + Phosphate [cytosol_0] + ADP [cytosol_0] <-> ATP [cytosol_0] + 3 H+ [cytosol_0] + H2O [cytosol_0]
   Genes: unknown genes and kb|g.236119.CDS.462 and unknown gene and kb|g.236119.CDS.358 and kb|g.236119.CDS.460 and kb|g.236119.CDS.461 and unknown gene and kb|g.236119.CDS.357
Subsystem: ATP biosynthesis

1. ATP:Sedoheptulose 7-phosphate 1-phosphotransferase, EC 2.7.1.11
   Sedoheptulose7-phosphate + ATP <-> ADP + Sedoheptulose 1,7-bisphosphate  (cytosol_0)
   Genes: kb|g.236119.CDS.324
Subsystem: sedoheptulose bisphosphate bypass

1. 3-Oxopropanoate:NAD+ oxidoreductase (decarboxylating,, EC 1.2.1.18
   NAD + CoA + 3-Oxopropanoate <-> CO2 + NADH + Acetyl-CoA  (cytosol_0)
   Genes: kb|g.236119.CDS.341
Subsystem: beta-Alanine metabolism

1. NADH dehydrogenase (ubiquinone-8 ), EC 1.6.5.3
   H+ + Ubiquinone-8 + NADH -> Ubiquinol-8 + NAD  (cytosol_0)
   Genes: kb|g.236119.CDS.776 or kb|g.236119.CDS.12
Subsystem: aerobic respiration I (cytochrome c)

1. (5-Glutamyl)-peptide:amino-acid 5-glutamyltransferase, EC 2.3.2.2
   L-3-Cyanoalanine + L-Glutamate <-> H2O + gamma-Glutamyl-beta-cyanoalanine  (cytosol_0)
   Genes: kb|g.236119.CDS.579
Subsystem: Cyanoamino acid metabolism

1. dihydoorotic acid dehydrogenase (quinone8), EC 1.3.3.1
   Ubiquinone-8 + S-Dihydroorotate -> Ubiquinol-8 + Orotate  (cytosol_0)
   Genes: (kb|g.236119.CDS.326 or kb|g.236119.CDS.636) and kb|g.236119.CDS.637
Subsystem: superpathway of histidine, purine, and pyrimidine biosynthesis

1. rxn03394, EC 1.14.13.-
   H+ + O2 + 2-Octaprenylphenol + NADPH -> NADP + H2O + 2-Octaprenyl-6-hydroxyphenol  (cytosol_0)
   Genes: kb|g.236119.CDS.320
Subsystem: Ubiquinone and other terpenoid-quinone biosynthesis

1. ATP:alpha-D-glucose-1-phosphate adenyltransferase, EC 2.7.7.27
   ATP + Glucose-1-phosphate <-> ADPglucose + PPi  (cytosol_0)
   Genes: kb|g.236119.CDS.325 and unknown gene
2. alpha-D-Glucoside glucohydrolase, EC 3.2.1.20
   Maltose + H2O -> 2 D-Glucose  (cytosol_0)
   Genes: kb|g.236119.CDS.278
Subsystem: Starch and sucrose metabolism

1. 10-Formyltetrahydrofolate amidohydrolase, EC 3.5.1.10
   10-Formyltetrahydrofolate + H2O -> H+ + Tetrahydrofolate + Formate  (cytosol_0)
   Genes: kb|g.236119.CDS.294
Subsystem: Glyoxylate and dicarboxylate metabolism

1. S-Adenosyl-L-methionine:8-amino-7-oxononanoate aminotransferase, EC 2.6.1.62
   S-Adenosyl-L-methionine + 8-Amino-7-oxononanoate <-> S-Adenosyl-4-methylthio-2-oxobutanoate + 7-8-Diaminononanoate  (cytosol_0)
   Genes: kb|g.236119.CDS.340
Subsystem: Biotin metabolism

1. ATP:thiamin-phosphate phosphotransferase, EC 2.7.4.16
   Thiamine phosphate + ATP <-> ADP + TPP  (cytosol_0)
   Genes: kb|g.236119.CDS.182
Subsystem: Thiamine metabolism

1. UDP-N-acetylglucosamine:undecaprenylphosphate N-acetylglucosamine -1-phosphate transferase, EC 2.7.8.33
   UDP-N-acetylglucosamine + Undecaprenylphosphate <-> UMP + Undecaprenyl diphospho N-acetyl-glucosamine  (cytosol_0)
   Genes: kb|g.236119.CDS.468
Subsystem: enterobacterial common antigen biosynthesis

1. carbamate hydro-lyase, EC 4.2.1.104
   2 H+ + Carbamate <-> NH3 + CO2  (cytosol_0)
   Genes: unknown gene
Subsystem: Nitrogen metabolism

1. L-2-amino-3-oxobutanoate decarboxylation (spontaneous)
   L-2-Amino-acetoacetate + H+ -> Aminoacetone + CO2  (cytosol_0)
   Genes: unknown gene
Subsystem: aminopropanol phosphate biosynthesis II

1. 2-Aminoadipate 6-semialdehyde, EC 1.4.1.18
   2-Aminoadipate 6-semialdehyde -> delta1-Piperideine-6-L-carboxylate + H+ + H2O  (cytosol_0)
   Genes: unknown gene
Subsystem: Tropane, piperidine and pyridine alkaloid biosynthesis